Reactions with no subsystem in an organism or community that the file does not name
Subsystem of E. coli iJR904 (bioasp/meneco-pp), a genome-scale metabolic model of an organism or community that the file does not name. It holds 17 reactions.

- H2O + NAD+ + Phenylacetaldehyde -> 2 H+ + Phenylacetic acid + NADH in the cytosol. ALDD19x, no gene assigned.
- Protein disulfide isomerase II (oxidized) + 2 Reduced glutathione -> Oxidized glutathione + Protein disulfide isomerase II (reduced) in the periplasm. DsbC:glutathione thiotransferase, no gene assigned.
- Periplasmic disulfide isomerase/thiol-disulphide oxidase (oxidized) + 2 Reduced glutathione -> Oxidized glutathione + Periplasmic disulfide isomerase/thiol-disulphide oxidase (reduced) in the periplasm. DsbG:glutathione thiotransferase, no gene assigned.
- Flavodoxin (oxidized) - obsolete + H+ + NADPH -> NADP+ + Flavodoxin (reduced) - obsolete in the cytosol. Flavodoxin reductase (NADPH) (EC 1.19.1.1, 1.19.1.), no gene assigned.
- Glutaredoxin (oxidized) + 2 Reduced glutathione -> Glutaredoxin (reduced) + Oxidized glutathione in the cytosol. Glutaredoxin reductase (EC 1.8.4.2), no gene assigned.
- 3-Oxohexanoyl-CoA + CoA -> Butanoyl-CoA + Acetyl-CoA in the cytosol. KAT2, no gene assigned.
- 3-Oxooctanoyl-CoA + CoA -> Hexanoyl-CoA (n-C6:0CoA) + Acetyl-CoA in the cytosol. KAT3, no gene assigned.
- 3-Oxodecanoyl-CoA + CoA -> Octanoyl-CoA (n-C8:0CoA) + Acetyl-CoA in the cytosol. KAT4, no gene assigned.
- 3-Oxododecanoyl-CoA + CoA -> Decanoyl-CoA (n-C10:0CoA) + Acetyl-CoA in the cytosol. KAT5, no gene assigned.
- 3-Oxotetradecanoyl-CoA + CoA -> Dodecanoyl-CoA (n-C12:0CoA) + Acetyl-CoA in the cytosol. KAT6, no gene assigned.
- 3-Oxohexadecanoyl-CoA + CoA -> Tetradecanoyl-CoA (n-C14:0CoA) + Acetyl-CoA in the cytosol. KAT7, no gene assigned.
- 3oodcoa + CoA -> Palmitoyl-CoA (n-C16:0CoA) + Acetyl-CoA in the cytosol. KAT8, no gene assigned.
- Octadecenoyl-CoA (n-C18:1CoA) -> Trans-Octadec-2-enoyl-CoA in the cytosol. ODECOAI, no gene assigned.
- H2O + Phosphonate -> Hydrogen + Phosphate in the periplasm. Phosphonate hydrogenase (periplasm), no gene assigned.
- 2 H+ + 2 Superoxide anion -> Hydrogen peroxide + O2 in the periplasm. Superoxide dismutase (EC 1.15.1.1), no gene assigned.
- Tetradecenoyl-CoA (n-C14:1CoA) -> Trans-Tetradec-2-enoyl-CoA in the cytosol. TDECOAI, no gene assigned.
- 3-Methyl-2-oxobutanoate + ala-L -> Pyruvate + val-L in the cytosol. VPAMT, no gene assigned.